Path2Models BMID000000140705: Propanoate metabolism
Organism: Meiothermus ruber (strain ATCC 35948 / DSM 1279 / VKM B-1258 / 21)
19 reactions and 27 genes.
The model assigns no subsystems; reactions are grouped by the KEGG pathway of their KEGG reaction, so a group may be only a fragment of its pathway. Arrows are two-way because the pipeline did not curate directions.

1. Acetyl-CoA:acetyl-CoA C-acetyltransferase (MNXR341_i), EC 2.3.1.16, 2.3.1.9
   CoA + acetoacetyl-CoA(4-) <=> 2 acetyl-CoA(4-)  (intracellular)
   Genes: Mrub_1323 or Mrub_1917

2. 3-Oxopropanoate:NAD+ oxidoreductase (decarboxylating, CoA-acetylating) (MNXR3607_i), EC 1.2.1.-, 1.2.1.18, 1.2.1.27
   CoA + 3-oxopropanoate + NAD(+) <=> NADH(2-) + CO(2) + acetyl-CoA(4-)  (intracellular)
   Genes: Mrub_0741

3. 3-Oxopropanoate:NADP+ oxidoreductase (decarboxylating, CoA-acetylating) (MNXR5704_i), EC 1.2.1.-, 1.2.1.18
   CO(2) + acetyl-CoA(4-) + NADPH <=> CoA + 3-oxopropanoate + NADP(+)  (intracellular)
   Genes: Mrub_0741

4. beta-alanine:2-oxoglutarate aminotransferase (MNXR32735_i), EC 2.6.1.19, 2.6.1.55
   3-oxopropanoate + L-glutamate <=> beta-alanine zwitterion + 2-oxoglutarate  (intracellular)
   Genes: Mrub_1120 or Mrub_2913 or Mrub_2924 or MetaCyc_GI6U_2975_MONOMER

5. L-Alanine:3-oxopropanoate aminotransferase (MNXR738_i), EC 2.6.1.18
   3-oxopropanoate + L-alanine zwitterion <=> beta-alanine zwitterion + pyruvate  (intracellular)
   Genes: Mrub_1120 or Mrub_2913 or Mrub_2924

6. 3-oxopropanoate:NADP+ oxidoreductase (CoA-malonylating) (MNXR8994_i), EC 1.2.1.-, 1.2.1.18, 1.2.1.75
   H(+) + malonyl-CoA(5-) + NADPH <=> CoA + 3-oxopropanoate + NADP(+)  (intracellular)
   Genes: Mrub_0741

7. Acetyl-CoA:carbon-dioxide ligase (ADP-forming) (MNXR358_i), EC 6.4.1.2
   H(+) + malonyl-CoA(5-) + ADP + phosphate <=> acetyl-CoA(4-) + ATP + bicarbonate  (intracellular)
   Genes: Mrub_1543 or Mrub_1544 or Mrub_2200 or Mrub_2201

8. (S)-Methylmalonate semialdehyde:NAD+ oxidoreductase (CoA-propanoylating) (MNXR3609_i), EC 1.2.1.27
   CoA + NAD(+) + (S)-methylmalonate semialdehyde <=> NADH(2-) + CO(2) + propionyl-CoA(4-)  (intracellular)
   Genes: Mrub_0741

9. 3-Oxopropanoate:NAD+ oxidoreductase (decarboxylating, CoA-acetylating) (MNXR15324_i), EC 1.2.1.18
   H(+) + NADH(2-) + (R)-methylmalonyl-CoA(5-) <=> CoA + NAD(+) + (S)-methylmalonate semialdehyde  (intracellular)
   Genes: Mrub_0741

10. Propionyladenylate:CoA propionyltransferase (MNXR5630_i), EC 6.2.1.1, 6.2.1.17
   H(+) + AMP + propionyl-CoA(4-) <=> CoA + propanoyl-AMP(1-)  (intracellular)
   Genes: Mrub_1300 or Mrub_1301 or Mrub_1302 or Mrub_2222

11. ATP:propanoate adenylyltransferase (MNXR5887_i), EC 2.8.3.1, 6.2.1.1, 6.2.1.17
   H(+) + ATP + propionate <=> diphosphate(3-) + propanoyl-AMP(1-)  (intracellular)
   Genes: Mrub_1300 or Mrub_1301 or Mrub_1302 or Mrub_2222

12. Propanoyl-CoA:(acceptor) 2,3-oxidoreductase (MNXR59645_i), EC 1.3.8.7, 1.3.99.3
   Electron-transferring flavoprotein + propionyl-CoA(4-) <=> a reduced electron-transfer flavoprotein + acryloyl-CoA(4-)  (intracellular)
   Genes: Mrub_0762

13. 3-Hydroxypropionyl-CoA hydro-lyase (MNXR4458_i), EC 4.2.1.116, 4.2.1.17
   H2O + acryloyl-CoA(4-) <=> 3-hydroxypropanoyl-CoA(4-)  (intracellular)
   Genes: Mrub_2750

14. glycerone-phosphate phosphate-lyase (methylglyoxal-forming) (MNXR3520_i), EC 4.2.3.3
   methylglyoxal + phosphate <=> glycerone phosphate  (intracellular)
   Genes: Mrub_2484 or MetaCyc_GI6U_2529_MONOMER

15. 1-aminocyclopropane-1-carboxylate aminohydrolase (isomerizing) (MNXR8529_i), EC 3.5.99.7
   NH4(+) + 2-oxobutanoate <=> 1-aminocyclopropanecarboxylic acid zwitterion + H2O  (intracellular)
   Genes: Mrub_0941 or MetaCyc_GI6U_963_MONOMER

16. Succinate:CoA ligase (ADP-forming) (MNXR4958_i), EC 6.2.1.4, 6.2.1.5
   ADP + phosphate + succinyl-CoA(5-) <=> CoA + succinate(2-) + ATP  (intracellular)
   Genes: Mrub_1366 or Mrub_1367

17. Succinate:CoA ligase (GDP-forming) (MNXR55927_i), EC 6.2.1.4
   H(+) + CoA + succinate(2-) + GTP <=> GDP(2-) + phosphate + succinyl-CoA(5-)  (intracellular)
   Genes: Mrub_1366 or Mrub_1367

18. (R)-Methylmalonyl-CoA CoA-carbonylmutase (MNXR3604_i), EC 5.4.99.2
   succinyl-CoA(5-) <=> (R)-methylmalonyl-CoA(5-)  (intracellular)
   Genes: Mrub_0698 or Mrub_0930 or Mrub_1574

19. Methylmalonyl-CoA epimerase (MNXR3601_i), EC 5.1.99.1
   (R)-methylmalonyl-CoA(5-) <=> (S)-methylmalonyl-CoA(5-)  (intracellular)
   Genes: Mrub_2348